UTI89 (PaulineGHG/aucomana): purine nucleobases degradation II (anaerobic)
Organism: an organism or community that the file does not name
16 reactions and 28 genes.

1. acetate kinase (ACETATEKIN-RXN)
   ATP + acetate <=> ADP + acetyl phosphate  (cytosol)
   Genes: (UTI89_C3550) or (UTI89_C2579) or (UTI89_C2052)

2. phosphate acetyltransferase (PHOSACETYLTRANS-RXN)
   phosphate + acetyl-CoA <=> acetyl phosphate + CoA  (cytosol)
   Genes: (UTI89_C2581) or (UTI89_C2787) or (UTI89_C2782)

3. guanine deaminase (GUANINE-DEAMINASE-RXN)
   H+ + H2O + guanine => ammonium + xanthine  (cytosol)
   Genes: UTI89_C3268

4. xanthine dehydrogenase, molybdenum binding subunit (RXN0-901)
   NAD+ + xanthine + H2O <=> urate + NADH + H+  (cytosol)
   Genes: (UTI89_C3251) or (UTI89_C3252) or (UTI89_C3253) or (UTI89_C3260)

5. L-serine dehydratase 1 (RXN-15125)
   L-serine => H2O + 2-aminoprop-2-enoate  (cytosol)
   Genes: (UTI89_C3547) or (UTI89_C2010) or (UTI89_C3168)

6. RXN-15124
   2-aminoprop-2-enoate => 2-iminopropanoate  (cytosol)

7. RXN-15127
   2-iminopropanoate + H2O => pyruvate + ammonium  (cytosol)

8. putative electron transport protein YccM (PYRUFLAVREDUCT-RXN)
   2 an oxidized ferredoxin [iron-sulfur] cluster + pyruvate + CoA <=> acetyl-CoA + CO2 + 2 a reduced ferredoxin [iron-sulfur] cluster + H+  (cytosol)
   Genes: UTI89_C1055

9. xanthine dehydrogenase, molybdenum binding subunit (RXN-8751)
   hypoxanthine + H2O + NAD+ <=> 6,8-dihydroxypurine + NADH + H+  (cytosol)
   Genes: (UTI89_C3252) or (UTI89_C3251) or (UTI89_C3253) or (UTI89_C3260)

10. xanthine dehydrogenase, molybdenum binding subunit (RXN-8752)
   6,8-dihydroxypurine + H2O + NAD+ => urate + NADH + H+  (cytosol)
   Genes: (UTI89_C3252) or (UTI89_C3251) or (UTI89_C3253) or (UTI89_C3260)

11. xanthine dehydrogenase, molybdenum binding subunit (RXN-8753)
   purine + H2O + NAD+ => 8-hydroxypurine + NADH + H+  (cytosol)
   Genes: (UTI89_C3252) or (UTI89_C3251) or (UTI89_C3253) or (UTI89_C3260)

12. FocA formate FNT transporter (1.2.1.2-RXN)
   formate + NAD+ <=> CO2 + NADH  (cytosol)
   Genes: (UTI89_C1691) or (UTI89_C4479) or (UTI89_C1692) or (UTI89_C4480) or (UTI89_C1689) or (UTI89_C1715) or (UTI89_C4482) or (UTI89_C1042) or (UTI89_C4115) or (UTI89_C0975)

13. formyltetrahydrofolate deformylase (FORMYLTHFDEFORMYL-RXN)
   an N10-formyltetrahydrofolate + H2O => a tetrahydrofolate + formate + H+  (cytosol)
   Genes: UTI89_C1428

14. serine hydroxymethyltransferase (GLYOHMETRANS-RXN)
   L-serine + a tetrahydrofolate <=> a 5,10-methylenetetrahydrofolate + glycine + H2O  (cytosol)
   Genes: UTI89_C2870

15. 5,10-methylene-tetrahydrofolate dehydrogenase; 5,10-methylene-tetrahydrofolate cyclohydrolase (METHYLENETHFDEHYDROG-NADP-RXN)
   a 5,10-methylenetetrahydrofolate + NADP+ <=> NADPH + a 5,10-methenyltetrahydrofolate  (cytosol)
   Genes: UTI89_C0559

16. 5,10-methylene-tetrahydrofolate dehydrogenase; 5,10-methylene-tetrahydrofolate cyclohydrolase (METHENYLTHFCYCLOHYDRO-RXN)
   a 5,10-methenyltetrahydrofolate + H2O <=> H+ + an N10-formyltetrahydrofolate  (cytosol)
   Genes: UTI89_C0559